The Consensus Genome-Scale Metabolic Model of Yeast (hongzhonglu/digital_cell_course): genome-scale metabolic model of Saccharomyces cerevisiae S288C
File BY4741_Unstressed_1784042189_BY63.xml in the GitHub repository hongzhonglu/digital_cell_course.

The model has 2776 reactions, 2276 metabolites and 759 genes. Metabolites by compartment: cytoplasm 743, extracellular 278, endoplasmic reticulum membrane 228, mitochondrion 208, mitochondrial membrane 145, lipid particle 120, cell envelope 99, endoplasmic reticulum 94, vacuolar membrane 78, nucleus 74, Golgi membrane 71, Golgi 59, vacuole 40, peroxisome 39.

Subsystems (reactions, genes):
- Glycerophospholipid metabolism: 286, 18
- Exchange reaction: 273, 0
- Transport [c, e]: 199, 87
- SLIME reaction: 188, 0
- Glycerolipid metabolism: 183, 18
- Transport [c, m]: 107, 24
- Inositol phosphate metabolism: 80, 13
- Sphingoglycolipid metabolism: 80, 1
- Transport [erm, lp]: 78, 0
- Transport [c, erm]: 72, 3
- Purine metabolism: 61, 38
- Transport [ce, erm]: 52, 1
- Transport [c, n]: 49, 0
- Transport [c, v]: 45, 18
- Transport [erm, gm]: 41, 3
- Transport [er, g]: 40, 0
- Transport [erm, vm]: 40, 0
- Pyrimidine metabolism: 38, 28
- Transport [c, lp]: 34, 0
- Steroid biosynthesis: 31, 18
- Transport [c, ce]: 30, 5
- Transport [erm, mm]: 30, 0
- Glycine, serine and threonine metabolism: 27, 22
- Transport [c, er]: 27, 3
- Transport [c, p]: 26, 0
- tRNA metabolism: 25, 26
- Arginine and proline metabolism: 24, 14
- Glycolysis / gluconeogenesis: 24, 41
- Fatty acid biosynthesis: 23, 10
- Cysteine and methionine metabolism: 21, 23
- Valine, leucine and isoleucine metabolism: 20, 10
- Fatty acid ester pathway: 19, 22
- Phenylalanine, tyrosine and tryptophan biosynthesis: 17, 13
- Biosynthesis of unsaturated fatty acids: 17, 5
- Complex alcohol metabolism: 16, 14
- Sphingolipid metabolism: 15, 6
- Transport [c, g]: 15, 3
- Porphyrin and chlorophyll metabolism: 14, 22
- Transport [c, vm]: 14, 1
- Transport [c, mm]: 14, 0
- Nicotinate and nicotinamide metabolism: 13, 17
- Pentose phosphate pathway: 13, 19
- Histidine metabolism: 12, 9
- Riboflavin metabolism: 12, 13
- Sulfur metabolism: 12, 11
- Tryptophan metabolism: 12, 12
- Alanine, aspartate and glutamate metabolism: 12, 13
- Oxidative phosphorylation: 12, 55
- Citrate cycle (TCA cycle): 12, 22
- Thiamine metabolism: 12, 7
- One carbon pool by folate: 11, 6
- Glutathione metabolism: 11, 19
- Pyruvate metabolism: 10, 16
- Dipeptidases: 10, 2
- Pantothenate and coa biosynthesis: 9, 10
- Folate biosynthesis: 9, 7
- Arginine biosynthesis: 9, 8
- Tyrosine metabolism: 9, 7
- Alternate carbon metabolism: 9, 2
- Terpenoid backbone biosynthesis: 9, 8
- Growth: 9, 0
- Starch and sucrose metabolism: 8, 20
- Lysine metabolism: 8, 10
- N-glycan biosynthesis: 8, 17
- Transport [erm, n]: 8, 0
- Transport [vm, gm]: 8, 0
- Transport [vm, ce]: 8, 0
- Vitamin b6 metabolism: 7, 3
- Glyoxylate and dicarboxylate metabolism: 7, 3
- Amino sugar and nucleotide sugar metabolism: 6, 7
- Arachidonic acid metabolism: 6, 1
- Nitrogen metabolism: 6, 2
- Transport [c, gm]: 6, 0
- Transport [m, mm]: 6, 3
- Fructose and mannose metabolism: 5, 5
- Galactose metabolism: 5, 2
- Transport [p, m]: 5, 0
- Butanoate metabolism: 4, 5
- Ubiquinone and other terpenoid-quinone biosynthesis: 4, 2
- Phenylalanine metabolism: 4, 7
- Beta-alanine metabolism: 4, 3
- Transport [erm, er]: 4, 0
- Lipoic acid metabolism: 4, 2
- Biotin metabolism: 3, 2
- C5-branched dibasic acid metabolism: 3, 2
- Pentose and glucuronate interconversions: 3, 0
- Fatty acid degradation: 2, 1
- Cellular response to anaerobic conditions: 2, 1
- Superoxide metabolism: 2, 2
- Ascorbate and aldarate metabolism: 2, 1
- Taurine and hypotaurine metabolism: 2, 0
- Glycosylphosphatidylinositol (gpi)-anchor biosynthesis: 1, 2
- Propanoate metabolism: 1, 0
- Transport [m, v]: 1, 2
- Insect hormone biosynthesis: 1, 1

Biomass reaction biomass pseudoreaction: 55.3 ATP + 55.3 H2O + lipid + protein + carbohydrate + RNA + DNA + cofactor + ion => 55.3 ADP + biomass + 55.3 H+ + 55.3 phosphate